SRR9274903.asm1 (Gibbons-Lab/2021_microbiome_course_data): Fatty Acid Degradation
Organism: an organism or community that the file does not name
5 reactions and 7 genes.
The model file names no subsystems; reactions are grouped by the subsystem or pathway that their identifiers have in BiGG, VMH, KEGG or MetaCyc, so a group may be only a fragment of its pathway.

1. Acyl-CoA dehydrogenase (butanoyl-CoA) (ACOAD1), EC 1.3.1.44, 1.3.1.9, 1.3.99.2
   Crotonoyl-CoA + H+ + NADH => Butanoyl-CoA + NAD+  (cytosol)
   Genes: k141_765_26
   KEGG R01171; MetaNetX MNXR95305

2. Acyl-CoA dehydrogenase (hexanoyl-CoA) (ACOAD2), EC 1.3.1.44
   H+ + Trans-Hex-2-enoyl-CoA + NADH <=> Hexanoyl-CoA (n-C6:0CoA) + NAD+  (cytosol)
   Genes: k141_765_26
   MetaNetX MNXR95308

3. Acyl-CoA dehydrogenase (octanoyl-CoA) (ACOAD3), EC 1.3.99.3
   NAD+ + Octanoyl-CoA (n-C8:0CoA) <=> H+ + NADH + Trans-Oct-2-enoyl-CoA  (cytosol)
   Genes: k141_765_26
   MetaNetX MNXR95310

4. Fatty acid  CoA ligase  tetradecanoate (FACOAL140)
   ATP + CoA + Tetradecanoate (n-C14:0) => AMP + Diphosphate + Tetradecanoyl-CoA (n-C14:0CoA)  (cytosol)
   Genes: k141_1102_93 or k141_256_36 or k141_503_51 or k141_786_12 or k141_882_13 or k141_963_62
   MetaNetX MNXR99145

5. Acyl-CoA dehydrogenase (tetradecanoyl-CoA) (ACOAD6), EC 1.3.99.3
   NAD+ + Tetradecanoyl-CoA (n-C14:0CoA) <=> H+ + NADH + Trans-Tetradec-2-enoyl-CoA  (cytosol)
   Genes: k141_765_26
   MetaNetX MNXR95315